One subsystem of KBase model GCF_000953195.1, a genome-scale metabolic model of Acholeplasma oculi: 49 reactions and 28 genes.
The model file names no subsystems; reactions are grouped by the subsystem or pathway that their identifiers have in BiGG, VMH, KEGG or MetaCyc, so a group may be only a fragment of its pathway.

- ATP + CMP + H+ ⇌ ADP + CDP in the cytosol. ATP:CMP phosphotransferase (EC 2.7.4.14, 2.7.4.25), encoded by VV22_RS04935.
- CDP + trdrd → H2O + dCDP + trdox in the cytosol. 2'-Deoxycytidine diphosphate:oxidized-thioredoxin 2'-oxidoreductase (EC 1.17.4.1), encoded by VV22_RS00545 and VV22_RS00535 and VV22_RS00540.
- ATP + H+ + dCMP ⇌ ADP + dCDP in the cytosol. ATP:dCMP phosphotransferase (EC 2.7.4.14, 2.7.4.25), encoded by VV22_RS04935.
- dCTP + Cytidine ⇌ CMP + H+ + dCDP in the cytosol. dCTP:cytidine 5'-phosphotransferase (EC 2.7.1.48), encoded by VV22_RS01705.
- Uridine + dCTP ⇌ H+ + UMP + dCDP in the cytosol. dCTP:uridine 5'-phosphotransferase (EC 2.7.1.48), encoded by VV22_RS01705.
- dATP + Uridine ⇌ H+ + UMP + dADP in the cytosol. dATP:uridine 5'-phosphotransferase (EC 2.7.1.48), encoded by VV22_RS01705.
- Uridine + TTP ⇌ H+ + UMP + dTDP in the cytosol. dTTP:uridine 5'-phosphotransferase (EC 2.7.1.48), encoded by VV22_RS01705.
- H2O + UMP → Phosphate + Uridine in the cytosol. Uridine 5'-monophosphate phosphohydrolase (EC 3.1.3.5), encoded by VV22_RS04465.
- UTP + Uridine ⇌ UDP + H+ + UMP in the cytosol. UTP:uridine 5'-phosphotransferase (EC 2.7.1.48), encoded by VV22_RS01705.
- dGTP + Uridine ⇌ H+ + UMP + dGDP in the cytosol. dGTP:uridine 5'-phosphotransferase (EC 2.7.1.48), encoded by VV22_RS01705.
- GTP + Uridine ⇌ GDP + H+ + UMP in the cytosol. GTP:uridine 5'-phosphotransferase (EC 2.7.1.48), encoded by VV22_RS01705 or (VV22_RS05225 and VV22_RS05230).
- ATP + Uridine ⇌ ADP + H+ + UMP in the cytosol. ATP:uridine 5'-phosphotransferase (EC 2.7.1.48), encoded by VV22_RS01705 or (VV22_RS05225 and VV22_RS05230).
- Uridine + dUTP ⇌ H+ + UMP + dUDP in the cytosol. dUTP:uridine 5'-phosphotransferase (EC 2.7.1.48), encoded by VV22_RS01705.
- ITP + Uridine ⇌ H+ + IDP + UMP in the cytosol. ITP:uridine 5'-phosphotransferase (EC 2.7.1.48), encoded by VV22_RS01705 or (VV22_RS05225 and VV22_RS05230).
- ITP + Cytidine ⇌ CMP + H+ + IDP in the cytosol. ITP:cytidine 5'-phosphotransferase (EC 2.7.1.48), encoded by VV22_RS04935.
- dUTP + Cytidine ⇌ CMP + H+ + dUDP in the cytosol. dUTP:cytidine 5'-phosphotransferase (EC 2.7.1.48), encoded by VV22_RS01705.
- dGTP + Cytidine ⇌ CMP + H+ + dGDP in the cytosol. dGTP:cytidine 5'-phosphotransferase (EC 2.7.1.48), encoded by VV22_RS01705.
- Phosphate + Uridine ⇌ Uracil + Ribose 1-phosphate in the cytosol. Uridine:phosphate alpha-D-ribosyltransferase (EC 2.4.2.2, 2.4.2.3), encoded by VV22_RS03750.
- Uracil + ribose-5-phosphate → H2O + Pseudouridine 5'-phosphate in the cytosol. uracil hydro-lyase (adding D-ribose 5-phosphate;pseudouridine-5'-phosphate-forming) (EC 3.2.-.-, 4.2.1.70), encoded by (VV22_RS06590 and VV22_RS04550) or (VV22_RS01475 and VV22_RS04940 and VV22_RS04570).
- Uracil + PRPP → PPi + H+ + UMP in the cytosol. UMP:diphosphate phospho-alpha-D-ribosyltransferase (EC 2.4.2.9), encoded by VV22_RS06270.
- Phosphate + Deoxyuridine ⇌ Uracil + deoxyribose-1-phosphate in the cytosol. deoxyuridine:orthophosphate 2-deoxy-D-ribosyltransferase (EC 2.4.2.1, 2.4.2.23, 2.4.2.3), encoded by VV22_RS03810 or VV22_RS03750.
- Phosphate + Cytidine ⇌ Cytosine + Ribose 1-phosphate in the cytosol. Cytidine:orthophosphate alpha-D-ribosyltransferase (EC 2.4.2.2), encoded by VV22_RS03750.
- TTP + Cytidine ⇌ CMP + H+ + dTDP in the cytosol. dTTP:cytidine 5'-phosphotransferase (EC 2.7.1.48), encoded by VV22_RS01705.
- ATP + H+ + dTMP ⇌ ADP + dTDP in the cytosol. ATP:dTMP phosphotransferase (EC 2.7.4.12, 2.7.4.13, 2.7.4.9), encoded by VV22_RS06585.
- dATP + Cytidine ⇌ CMP + H+ + dADP in the cytosol. dATP:cytidine 5'-phosphotransferase (EC 2.7.1.48), encoded by VV22_RS01705.
- NADPH + H+ + trdox ⇌ NADP + trdrd in the cytosol. NADPH:oxidized-thioredoxin oxidoreductase (EC 1.6.4.5, 1.8.1.9), encoded by VV22_RS06615 and VV22_RS00235 and VV22_RS03040.
- CTP + trdrd → H2O + dCTP + trdox in the cytosol. 2'-Deoxyuridine 5'-triphosphate:oxydized-thioredoxin 2'-oxidoreductase (EC 1.17.4.2), encoded by VV22_RS00525.
- UTP + trdrd → H2O + dUTP + trdox in the cytosol. 2'-Deoxyuridine 5'-triphosphate:oxydized-thioredoxin 2'-oxidoreductase (EC 1.17.4.2), encoded by VV22_RS00525.
- H2O + dUTP → PPi + 2 H+ + dUMP in the cytosol. dUTP nucleotidohydrolase (EC 3.6.1.19, 3.6.1.23), encoded by VV22_RS01630.
- ATP + Deoxyuridine ⇌ ADP + H+ + dUMP in the cytosol. ATP:deoxyuridine 5'-phosphotransferase (EC 2.7.1.21), encoded by VV22_RS06950.
- H2O + dUMP → Phosphate + Deoxyuridine in the cytosol. 2'-Deoxyuridine 5'-monophosphate phosphohydrolase (EC 3.1.3.5), encoded by VV22_RS04465 or VV22_RS03825.
- 5-10-Methylenetetrahydrofolate + dUMP → dTMP + Dihydrofolate in the cytosol. 5,10-Methylenetetrahydrofolate:dUMP C-methyltransferase (EC 2.1.1.45), encoded by VV22_RS03780.
- H2O + dTMP → Phosphate + Thymidine in the cytosol. Thymidylate 5'-phosphohydrolase (EC 3.1.3.35, 3.1.3.5), encoded by VV22_RS04465.
- ATP + Thymidine ⇌ ADP + H+ + dTMP in the cytosol. ATP:thymidine 5'-phosphotransferase (EC 2.7.1.21), encoded by VV22_RS06950.
- UDP + trdrd → H2O + dUDP + trdox in the cytosol. 2'-Deoxyuridine 5'-diphosphate:oxidized-thioredoxin 2'-oxidoreductase (EC 1.17.4.1), encoded by VV22_RS00545 and VV22_RS00535 and VV22_RS00540.
- H2O + dCMP → Phosphate + Deoxycytidine in the cytosol. 2'-Deoxycytidine 5'-monophosphate phosphohydrolase (EC 3.1.3.-, 3.1.3.5), encoded by VV22_RS04465.
- H2O + H+ + Deoxycytidine → NH3 + Deoxyuridine in the cytosol. Deoxycytidine aminohydrolase (EC 3.5.4.14, 3.5.4.5), encoded by VV22_RS02635.
- H2O + H+ + dCMP → NH3 + dUMP in the cytosol. dCMP aminohydrolase (EC 3.5.4.12), encoded by VV22_RS04590.
- H2O + CMP → Phosphate + Cytidine in the cytosol. Cytidine-5'-monophosphate phosphohydrolase (EC 3.1.3.5, 3.1.3.91), encoded by VV22_RS04465.
- GTP + Cytidine ⇌ GDP + CMP + H+ in the cytosol. GTP:cytidine 5'-phosphotransferase (EC 2.7.1.-, 2.7.1.48), encoded by VV22_RS01705 or (VV22_RS05225 and VV22_RS05230).
- ATP + Cytidine ⇌ ADP + CMP + H+ in the cytosol. ATP:cytidine 5'-phosphotransferase (EC 2.7.1.-, 2.7.1.213, 2.7.1.48), encoded by VV22_RS01705 or (VV22_RS05225 and VV22_RS05230).
- UTP + Cytidine ⇌ UDP + CMP + H+ in the cytosol. UTP:cytidine 5'-phosphotransferase (EC 2.7.1.48), encoded by VV22_RS01705 or (VV22_RS05225 and VV22_RS05230).
- H2O + H+ + Cytidine → NH3 + Uridine in the cytosol. Cytidine aminohydrolase (EC 3.5.4.5), encoded by VV22_RS02635.
- H2O + ATP + L-Glutamine + UTP → ADP + Phosphate + L-Glutamate + CTP + 2 H+ in the cytosol. UTP:L-glutamine amido-ligase (ADP-forming) (EC 6.3.4.2), encoded by VV22_RS07255.
- ATP + NH3 + UTP ⇌ ADP + Phosphate + CTP + 2 H+ in the cytosol. UTP:ammonia ligase(ADP-forming) (EC 6.3.4.2), encoded by VV22_RS07255.
- H+ + N-Carbamoyl-L-aspartate → H2O + S-Dihydroorotate in the cytosol. (S)-Dihydroorotate amidohydrolase (EC 3.5.2.3), no gene assigned.
- NAD + S-Dihydroorotate → NADH + H+ + Orotate in the cytosol. (S)-dihydroorotate:NAD+ oxidoreductase (EC 1.3.1.14, 1.3.3.2), no gene assigned.
- PRPP + Orotate → PPi + H+ + Orotidylic acid in the cytosol. Orotidine-5'-phosphate:diphosphate phospho-alpha-D-ribosyl-transferase (EC 2.4.2.10), no gene assigned.
- H+ + Orotidylic acid → CO2 + UMP in the cytosol. orotidine-5'-phosphate carboxy-lyase (UMP-forming) (EC 4.1.1.23), no gene assigned.

Genes: VV22_RS04935, VV22_RS01705, VV22_RS04465, VV22_RS00525, VV22_RS04590, VV22_RS05225, VV22_RS05230, VV22_RS06950, VV22_RS06590, VV22_RS04550, VV22_RS01475, VV22_RS04940, VV22_RS04570, VV22_RS06270, VV22_RS07255, VV22_RS03750, VV22_RS02635, VV22_RS00545, VV22_RS00535, VV22_RS00540, VV22_RS03825, VV22_RS03810, VV22_RS01630, VV22_RS06585, VV22_RS06615, VV22_RS00235, VV22_RS03040, VV22_RS03780

Subsystem: Pyrimidine metabolism